One subsystem of NT5068 (franciscozorrilla/melanie_screen_GEMs), a genome-scale metabolic model of an organism or community that the file does not name: 3 reactions and 1 gene.
The model file names no subsystems; reactions are grouped by the subsystem or pathway that their identifiers have in BiGG, VMH, KEGG or MetaCyc, so a group may be only a fragment of its pathway.

1. Glycolate oxidase, EC 1.1.3.15
   Glycolate + O2 -> Glyoxylate + Hydrogen peroxide  (cytosol)
   Genes: NZ_CP019962_1_3293

2. Glyoxylate oxidase
   Glyoxylate + H2O + NAD+ -> 2 H+ + NADH + Oxalate  (cytosol)

3. Serine-glyoxilate aminotransferase, EC 2.6.1.45
   Glyoxylate + L-Serine <-> Glycine + Hydroxypyruvate  (cytosol)

Subsystem: Glyoxylate and dicarboxylate metabolism